One subsystem of AGORA2 Eggerthella lenta DSM 2243, a genome-scale metabolic model of Eggerthella lenta DSM 2243, version 2.01: 11 reactions and 13 genes.

1. 3-deoxy-D-arabino-heptulosonate 7-phosphate synthetase, EC 4.1.2.15
   D-Erythrose 4-phosphate + H2O + Phosphoenolpyruvate => 2-Dehydro-3-deoxy-D-arabino-heptonate 7-phosphate + phosphate  (cytosol)
   Genes: g.1738.peg.1967 and unknown genes

2. 3-dehydroquinate synthase, EC 4.2.3.4
   2-Dehydro-3-deoxy-D-arabino-heptonate 7-phosphate => 3-Dehydroquinate + phosphate  (cytosol)
   Genes: g.1738.peg.2495

3. 3-dehydroquinate dehydratase, irreversible, EC 4.2.1.10
   3-Dehydroquinate => 3-Dehydroshikimate + H2O  (cytosol)
   Genes: g.1738.peg.2479

4. shikimate dehydrogenase, EC 1.1.1.25
   3-Dehydroshikimate + H+ + NADPH <=> NADP+ + Shikimate  (cytosol)
   Genes: g.1738.peg.2880

5. shikimate kinase, EC 2.7.1.71
   ATP + Shikimate => ADP + H+ + Shikimate 5-phosphate  (cytosol)
   Genes: 479437.5.101_1.peg or 479437.5.2613_1.peg

6. 3-phosphoshikimate 1-carboxyvinyltransferase, EC 2.5.1.19
   Phosphoenolpyruvate + Shikimate 5-phosphate <=> 5-O-(1-Carboxyvinyl)-3-phosphoshikimate + phosphate  (cytosol)
   Genes: 479437.5.1377_6.peg

7. chorismate synthase, EC 4.2.3.5
   5-O-(1-Carboxyvinyl)-3-phosphoshikimate => chorismate + phosphate  (cytosol)
   Genes: 479437.5.2614.peg

8. chorismate mutase, EC 5.4.99.5
   chorismate => Prephenate  (cytosol)
   Genes: 479437.5.969_10.peg

9. L-arogenate:2-oxoglutarate aminotransferase, EC 2.6.1.57
   L-Arogenate + Oxaloacetate <=> L-aspartate + Prephenate  (cytosol)
   Genes: 479437.5.1110_20.peg or 479437.5.164_21.peg or 479437.5.196_21_16.peg or 479437.5.196_21_16.peg

10. prephenate dehydratase, EC 4.2.1.51
   H+ + Prephenate => CO2 + H2O + keto-phenylpyruvate  (cytosol)
   Genes: 479437.5.1317_13.peg

11. Phenylalanine Transaminase, EC 2.6.1.1, 2.6.1.42, 2.6.1.5, 2.6.1.57, 2.6.1.58, 2.6.1.9
   2-Oxoglutarate + L-phenylalanine <=> L-glutamate + keto-phenylpyruvate  (cytosol)
   Genes: 479437.5.1110_20.peg or 479437.5.164_21.peg or 479437.5.196_21_16.peg or 479437.5.196_21_16.peg

Genes: 479437.5.969_10.peg, 479437.5.2614.peg, g.1738.peg.1967, g.1738.peg.2495, g.1738.peg.2479, 479437.5.1110_20.peg, 479437.5.164_21.peg, 479437.5.196_21_16.peg, 479437.5.1317_13.peg, 479437.5.1377_6.peg, g.1738.peg.2880, 479437.5.101_1.peg, 479437.5.2613_1.peg

Subsystem: Phenylalanine metabolism